One subsystem of Path2Models BMID000000141645, a genome-scale metabolic model of Lactobacillus casei (strain ATCC 334): 8 reactions and 7 genes.
The model assigns no subsystems; reactions are grouped by the KEGG pathway of their KEGG reaction, so a group may be only a fragment of its pathway. Arrows are two-way because the pipeline did not curate directions.

reaction | equation | compartment | EC | gene rule | PMID
Biotinyl-5'-AMP:apo-[carboxylase] ligase (AMP-forming) | H(+) + AMP + Holo-[carboxylase] <-> biotinyl-5'-AMP + Apo-[carboxylase] | intracellular | 6.3.4.10, 6.3.4.11, 6.3.4.15, 6.3.4.9 | LSEI_0812 | -
biotin:CoA ligase (AMP-forming) | H(+) + ATP + biotin <-> diphosphate(3-) + biotinyl-5'-AMP | intracellular | 6.2.1.11, 6.3.4.10, 6.3.4.11, 6.3.4.15, 6.3.4.9 | LSEI_0812 | -
3-hydroxyglutaryl-[acp]-methyl-ester:NADP+ oxidoreductase | H(+) + NADPH + 3-Ketoglutaryl-[acp] methyl ester <-> NADP(+) + 3-Hydroxyglutaryl-[acp] methyl ester | intracellular | 1.1.1.100 | LSEI_0919 or LSEI_2057 or LSEI_2115 | -
3-hydroxyglutaryl-[acp]-methyl-ester hydro-lyase | H2O + Enoylglutaryl-[acp] methyl ester <-> 3-Hydroxyglutaryl-[acp] methyl ester | intracellular | 4.2.1.59 | LSEI_2112 or LSEI_2121 | -
3-hydroxypimeloyl-[acp]-methyl-ester:NADP+ oxidoreductase | H(+) + NADPH + 3-Ketopimeloyl-[acp] methyl ester <-> NADP(+) + 3-Hydroxypimeloyl-[acp] methyl ester | intracellular | 1.1.1.100 | LSEI_0919 or LSEI_2057 or LSEI_2115 | -
3-hydroxypimeloyl-[acp]-methyl-ester hydro-lyase | H2O + Enoylpimeloyl-[acp] methyl ester <-> 3-Hydroxypimeloyl-[acp] methyl ester | intracellular | 4.2.1.59 | LSEI_2112 or LSEI_2121 | -
glutaryl-[acp]-methyl-ester:malonyl-[acyl-carrier protein] C-acyltransferase (decarboxylating) | CO(2) + holo-[acyl-carrier protein] + 3-Ketopimeloyl-[acp] methyl ester <-> carboxyacetyl-[acyl-carrier protein] + Glutaryl-[acp] methyl ester | intracellular | 2.3.1.179, 2.3.1.41 | LSEI_2114 | -
malonyl-[acyl-carrier protein]-methyl-ester:malonyl-[acyl-carrier protein] C-acyltransferase | CO(2) + holo-[acyl-carrier protein] + 3-Ketoglutaryl-[acp] methyl ester <-> carboxyacetyl-[acyl-carrier protein] + Malonyl-[acp] methyl ester | intracellular | 2.3.1.179, 2.3.1.41 | LSEI_2114 | -

Genes: LSEI_0812, LSEI_0919, LSEI_2057, LSEI_2115, LSEI_2112, LSEI_2121, LSEI_2114

Subsystem: Biotin metabolism